A KEGG organism pathway
Organism: Bacillus megaterium NBRC 15308 = ATCC 14581 (Prokaryotes > Bacteria > Bacilli > Priestia) (part 2 of 2)
Derived from the reference map by orthology, which does not show that the pathway is active here.

[Reaction sequence 15]
1) Tetrahydrofolate => 5,10-Methylenetetrahydrofolate. 5,10-Methylenetetrahydrofolate + Glycine + H2O <=> Tetrahydrofolate + L-Serine (R00945, EC 2.1.2.1). Catalysed by glycine hydroxymethyltransferase: BG04_2154.
2) 5,10-Methylenetetrahydrofolate <=> 5,10-Methenyltetrahydrofolate. 5,10-Methylenetetrahydrofolate + NADP+ <=> 5,10-Methenyltetrahydrofolate + NADPH (R01220, EC 1.5.1.5). Catalysed by methylenetetrahydrofolate dehydrogenase (NADP+) / methenyltetrahydrofolate cyclohydrolase: BG04_4407.
3) 5,10-Methenyltetrahydrofolate <=> 10-Formyltetrahydrofolate. 5,10-Methenyltetrahydrofolate + H2O <=> 10-Formyltetrahydrofolate + H+ (R01655, EC 3.5.4.9). Catalysed by methylenetetrahydrofolate dehydrogenase (NADP+) / methenyltetrahydrofolate cyclohydrolase: BG04_4407.
4) 10-Formyltetrahydrofolate => Tetrahydrofolate. Tetrahydrofolate + Formate + ATP <=> ADP + Orthophosphate + 10-Formyltetrahydrofolate (R00943, EC 6.3.4.3). Catalysed by formate--tetrahydrofolate ligase: BG04_4283.

[Reaction sequence 16]
1) Octanoyl-[acp] => [Glycine cleavage system H]-N6-octanoyl-L-lysine. Octanoyl-[acp] + Glycine cleavage system H <=> [Glycine cleavage system H]-N6-octanoyl-L-lysine + Acyl-carrier protein (R12428, EC 2.3.1.181). Catalysed by lipoyl(octanoyl) transferase: BG04_1399.
2) [Glycine cleavage system H]-N6-octanoyl-L-lysine => Dihydrolipoylprotein. [Glycine cleavage system H]-N6-octanoyl-L-lysine + [Fe-S] cluster scaffold protein carrying a [4Fe-4S]2+ cluster + 2 S-Adenosyl-L-methionine + 2 Reduced [2Fe-2S] ferredoxin + 8 H+ <=> Dihydrolipoylprotein + [Fe-S] cluster scaffold protein + 2 Hydrogen sulfide + 4 Fe2+ + 2 L-Methionine + 2 5'-Deoxyadenosine + 2 Oxidized [2Fe-2S] ferredoxin (R12424, EC 2.8.1.8). Catalysed by lipoyl synthase: lipA (BG04_1974).
3) Dihydrolipoylprotein => Enzyme N6-(dihydrolipoyl)lysine. Dihydrolipoylprotein + Lipoyl-carrier protein E2 <=> Glycine cleavage system H + Enzyme N6-(dihydrolipoyl)lysine (R12432, EC 2.3.1.204). Catalysed by lipoyl-[GcvH]:protein N-lipoyltransferase: BG04_2195.

[Reaction sequence 17]
1) Uroporphyrinogen III => Precorrin 2. Reaction R03194 (cobA), as in step 6 of reaction sequence 6.
2) Precorrin 2 => Sirohydrochlorin. Reaction R03947 (sirC), as in step 7 of reaction sequence 6.
3) Sirohydrochlorin => Cobalt-sirohydrochlorin. Sirohydrochlorin + Cobalt ion <=> Cobalt-sirohydrochlorin + 2 H+ (R05807, EC 4.99.1.3). Catalysed by sirohydrochlorin cobaltochelatase: cbiX (BG04_5074).
4) Cobalt-sirohydrochlorin => Cobalt-factor III. Cobalt-sirohydrochlorin + S-Adenosyl-L-methionine <=> Cobalt-factor III + S-Adenosyl-L-homocysteine (R05808, EC 2.1.1.151). Catalysed by precorrin-2/cobalt-factor-2 C20-methyltransferase: cobI (BG04_5069).
5) Cobalt-factor III => Cobalt-precorrin 4. S-Adenosyl-L-methionine + Cobalt-factor III + Reduced acceptor <=> S-Adenosyl-L-homocysteine + Cobalt-precorrin 4 + Acceptor (R11580, EC 2.1.1.272). Catalysed by cobalt-factor III methyltransferase: cobJ (BG04_5075).
6) Cobalt-precorrin 4 => Cobalt-precorrin 5A. Cobalt-precorrin 4 + S-Adenosyl-L-methionine <=> Cobalt-precorrin 5A + S-Adenosyl-L-homocysteine (R05810, EC 2.1.1.271). Catalysed by precorrin-4/cobalt-precorrin-4 C11-methyltransferase: cobM (BG04_5068).
7) Cobalt-precorrin 5A => Cobalt-precorrin 5B. Cobalt-precorrin 5A + H2O <=> Cobalt-precorrin 5B + Acetaldehyde (R07772, EC 3.7.1.12). Catalysed by cobalt-precorrin 5A hydrolase: BG04_5067.
8) Cobalt-precorrin 5B => Cobalt-precorrin 6. Cobalt-precorrin 5B + S-Adenosyl-L-methionine <=> Cobalt-precorrin 6 + S-Adenosyl-L-homocysteine (R07773, EC 2.1.1.195). Catalysed by cobalt-precorrin-5B (C1)-methyltransferase: cbiD (BG04_5071).
9) Cobalt-precorrin 6 => Cobalt-dihydro-precorrin 6. Cobalt-precorrin 6 + NADH + H+ <=> Cobalt-dihydro-precorrin 6 + NAD+ (R05812, EC 1.3.1.106). Catalysed by precorrin-6A/cobalt-precorrin-6A reductase: cobK (BG04_5073).
10) Cobalt-dihydro-precorrin 6 => Cobalt-precorrin 7. Cobalt-dihydro-precorrin 6 + S-Adenosyl-L-methionine <=> Cobalt-precorrin 7 + S-Adenosyl-L-homocysteine + CO2 (R07774, EC 2.1.1.196). Catalysed by precorrin-6B C5,15-methyltransferase / cobalt-precorrin-6B C5,C15-methyltransferase: cbiT (BG04_5070).
11) Cobalt-precorrin 7 => Cobalt-precorrin 8. Cobalt-precorrin 7 + S-Adenosyl-L-methionine <=> Cobalt-precorrin 8 + S-Adenosyl-L-homocysteine (R07775, EC 2.1.1.289). Catalysed by precorrin-6B C5,15-methyltransferase / cobalt-precorrin-6B C5,C15-methyltransferase: cbiT.
12) Cobalt-precorrin 8 <=> Cobyrinate (R05814, EC 5.4.99.60). Catalysed by precorrin-8X/cobalt-precorrin-8 methylmutase: BG04_5072.
13) Cobyrinate => Cob(II)yrinate a,c diamide. Cobyrinate + 2 L-Glutamine + 2 ATP + 2 H2O <=> Cob(II)yrinate a,c diamide + 2 L-Glutamate + 2 ADP + 2 Orthophosphate (R05815, EC 6.3.5.11). Catalysed by cobyrinic acid a,c-diamide synthase: cobB (BG04_5066).

[Reaction sequence 18]
1) L-Glutamate => L-Glutamyl-tRNA(Glu). tRNA(Glu) + L-Glutamate + ATP <=> L-Glutamyl-tRNA(Glu) + Diphosphate + AMP (R05578, EC 6.1.1.24). Catalysed by nondiscriminating glutamyl-tRNA synthetase: gltX (BG04_2387).
2) L-Glutamyl-tRNA(Glu) => (S)-4-Amino-5-oxopentanoate. Reaction R04109 (hemA), as in step 1 of reaction sequence 5.
3) (S)-4-Amino-5-oxopentanoate => 5-Aminolevulinate. Reaction R02272 (hemL), as in step 2 of reaction sequence 5.
4) 5-Aminolevulinate => Porphobilinogen. Reaction R00036 (BG04_1673), as in step 3 of reaction sequence 5.
5) Porphobilinogen => Hydroxymethylbilane. Reaction R00084 (hemC), as in step 4 of reaction sequence 5.
6) Hydroxymethylbilane => Uroporphyrinogen III. Reaction R03165 (BG04_1674, BG04_4132, BG04_4864), as in step 5 of reaction sequence 5.
7) Uroporphyrinogen III => Coproporphyrinogen III. Reaction R03197 (hemE), as in step 6 of reaction sequence 5.
8) Coproporphyrinogen III => Protoporphyrinogen IX. Coproporphyrinogen III + 2 S-Adenosyl-L-methionine <=> Protoporphyrinogen IX + 2 CO2 + 2 L-Methionine + 2 5'-Deoxyadenosine (R06895, EC 1.3.98.3). Catalysed by oxygen-independent coproporphyrinogen III oxidase: BG04_1560, hemZ (BG04_2861).
9) Protoporphyrinogen IX => Protoporphyrin. Protoporphyrinogen IX + 3 Oxygen <=> Protoporphyrin + 3 Hydrogen peroxide (R03222, EC 1.3.3.4). Catalysed by protoporphyrinogen/coproporphyrinogen III oxidase: hemG.
10) Protoporphyrin => Heme. Protoporphyrin + Fe2+ <=> Heme + 2 H+ (R00310, EC 4.98.1.1). Catalysed by protoporphyrin/coproporphyrin ferrochelatase: hemH.

[Reaction sequence 19 (genes listed for only part of it)]
1) Sulfur-carrier protein => Adenylyl-[sulfur-carrier protein]. Sulfur-carrier protein + ATP <=> Adenylyl-[sulfur-carrier protein] + Diphosphate (R07459, EC 2.7.7.73). Catalysed by sulfur carrier protein ThiS adenylyltransferase: BG04_2844.
2) Adenylyl-[sulfur-carrier protein] => Thiocarboxy-[sulfur-carrier protein]. [Enzyme]-S-sulfanylcysteine + Adenylyl-[sulfur-carrier protein] + Reduced acceptor <=> AMP + Thiocarboxy-[sulfur-carrier protein] + [Enzyme]-cysteine + Acceptor (R07461, EC 2.8.1.4). Catalysed by tRNA uracil 4-sulfurtransferase: thiI (BG04_1794).
3) New starting compound: Glycine => Iminoglycine. Glycine + Oxygen <=> Iminoglycine + Hydrogen peroxide (R07463, EC 1.4.3.19). Catalysed by glycine oxidase: thiO (BG04_2841).
4) 1-Deoxy-D-xylulose 5-phosphate + Iminoglycine + Thiocarboxy-[sulfur-carrier protein] => 2-[(2R,5Z)-2-Carboxy-4-methylthiazol-5(2H)-ylidene]ethyl phosphate. 1-Deoxy-D-xylulose 5-phosphate + Iminoglycine + Thiocarboxy-[sulfur-carrier protein] <=> 2-[(2R,5Z)-2-Carboxy-4-methylthiazol-5(2H)-ylidene]ethyl phosphate + Sulfur-carrier protein + 2 H2O (R10247, EC 2.8.1.10). Catalysed by thiazole synthase: thiG (BG04_2843).
5) 2-[(2R,5Z)-2-Carboxy-4-methylthiazol-5(2H)-ylidene]ethyl phosphate <=> 2-(2-Carboxy-4-methylthiazol-5-yl)ethyl phosphate (R09977, EC 5.3.99.10). Catalysed by thiazole tautomerase (transcriptional regulator TenI): tenI (BG04_2840).
6) New starting compound: Aminoimidazole ribotide => 4-Amino-2-methyl-5-(phosphooxymethyl)pyrimidine. Aminoimidazole ribotide + S-Adenosyl-L-methionine <=> 4-Amino-2-methyl-5-(phosphooxymethyl)pyrimidine + 5'-Deoxyadenosine + L-Methionine + Formate + CO (R03472, EC 4.1.99.17). Catalysed by phosphomethylpyrimidine synthase: thiC (BG04_2741).
7) 4-Amino-2-methyl-5-(phosphooxymethyl)pyrimidine => 4-Amino-5-hydroxymethyl-2-methylpyrimidine diphosphate. ATP + 4-Amino-2-methyl-5-(phosphooxymethyl)pyrimidine <=> ADP + 4-Amino-5-hydroxymethyl-2-methylpyrimidine diphosphate (R04509, EC 2.7.4.7). Catalysed by hydroxymethylpyrimidine/phosphomethylpyrimidine kinase: thiD (BG04_2845).
8) 4-Amino-5-hydroxymethyl-2-methylpyrimidine diphosphate + 2-(2-Carboxy-4-methylthiazol-5-yl)ethyl phosphate => Thiamin monophosphate. 4-Amino-5-hydroxymethyl-2-methylpyrimidine diphosphate + 2-(2-Carboxy-4-methylthiazol-5-yl)ethyl phosphate <=> Thiamin monophosphate + Diphosphate + CO2 (R10712, EC 2.5.1.3). Catalysed by thiamine-phosphate pyrophosphorylase: thiE (BG04_4468).
9) Thiamin monophosphate => Thiamin diphosphate. Reaction R00617. No gene is listed for this step.

[Reaction sequence 20 (genes listed for only part of it)]
1) Uroporphyrinogen III => Precorrin 2. Reaction R03194 (cobA), as in step 6 of reaction sequence 6.
2) Precorrin 2 => Precorrin 3A. S-Adenosyl-L-methionine + Precorrin 2 <=> S-Adenosyl-L-homocysteine + Precorrin 3A + H+ (R03948, EC 2.1.1.130). Catalysed by precorrin-2/cobalt-factor-2 C20-methyltransferase: cobI.
3) Precorrin 3A => Precorrin 3B. Reaction R05217. No gene is listed for this step.
4) Precorrin 3B => Precorrin 4. Reaction R05180. No gene is listed for this step.
5) Precorrin 4 => Precorrin 5. S-Adenosyl-L-methionine + Precorrin 4 <=> S-Adenosyl-L-homocysteine + Precorrin 5 (R05181, EC 2.1.1.133). Catalysed by precorrin-4/cobalt-precorrin-4 C11-methyltransferase: cobM.
6) Precorrin 5 => Precorrin 6X. Reaction R05219. No gene is listed for this step.
7) Precorrin 6X => Precorrin 6Y. Precorrin 6Y + NADP+ <=> Precorrin 6X + NADPH + H+ (R05150, EC 1.3.1.54). Catalysed by precorrin-6A/cobalt-precorrin-6A reductase: cobK.
8) Precorrin 6Y => Precorrin 8X. 2 S-Adenosyl-L-methionine + Precorrin 6Y <=> 2 S-Adenosyl-L-homocysteine + Precorrin 8X + CO2 (R05149, EC 2.1.1.132). Catalysed by precorrin-6B C5,15-methyltransferase / cobalt-precorrin-6B C5,C15-methyltransferase: cbiT.
9) Precorrin 8X <=> Hydrogenobyrinate (R05177, EC 5.4.99.61). Catalysed by precorrin-8X/cobalt-precorrin-8 methylmutase: BG04_5072.
10) Hydrogenobyrinate => Hydrogenobyrinate a,c diamide. Hydrogenobyrinate + 2 L-Glutamine + 2 ATP + 2 H2O <=> Hydrogenobyrinate a,c diamide + 2 Orthophosphate + 2 L-Glutamate + 2 ADP (R05224, EC 6.3.5.9). Catalysed by cobyrinic acid a,c-diamide synthase: cobB.
11) Hydrogenobyrinate a,c diamide => Cob(II)yrinate a,c diamide. Reaction R05227. No gene is listed for this step.

[Reaction sequence 21 (genes listed for only part of it)]
1) L-Tryptophan => L-Formylkynurenine. L-Tryptophan + Oxygen <=> L-Formylkynurenine (R00678, EC 1.13.11.11). Catalysed by tryptophan 2,3-dioxygenase: kynA (BG04_457).
2) L-Formylkynurenine => L-Kynurenine. L-Formylkynurenine + H2O <=> Formate + L-Kynurenine (R01959, EC 3.5.1.9). Catalysed by arylformamidase: kynB (BG04_458).
3) L-Kynurenine => 3-Hydroxy-L-kynurenine. Reaction R01960. No gene is listed for this step.
4) 3-Hydroxy-L-kynurenine => 3-Hydroxyanthranilate. 3-Hydroxy-L-kynurenine + H2O <=> 3-Hydroxyanthranilate + L-Alanine (R02668, EC 3.7.1.3). Catalysed by kynureninase: kynU (BG04_455).
5) 3-Hydroxyanthranilate => 2-Amino-3-carboxymuconate semialdehyde. 3-Hydroxyanthranilate + Oxygen <=> 2-Amino-3-carboxymuconate semialdehyde (R02665, EC 1.13.11.6). Catalysed by 3-hydroxyanthranilate 3,4-dioxygenase: nbaC (BG04_467).
6) 2-Amino-3-carboxymuconate semialdehyde => Quinolinate. Quinolinate + H2O <=> 2-Amino-3-carboxymuconate semialdehyde (R04293). Non-enzymatic.
7) Quinolinate => Nicotinate D-ribonucleotide. Reaction R03348 (nadC), as in step 3 of reaction sequence 9.
8) Nicotinate D-ribonucleotide => Deamino-NAD+. Reaction R03005 (nadD), as in step 4 of reaction sequence 9.
9) Deamino-NAD+ => NAD+. Reaction R00189 (nadE), as in step 5 of reaction sequence 9.

[Reaction sequence 22]
1) L-Glutamine => Carbamoyl phosphate. 2 ATP + L-Glutamine + HCO3- + H2O <=> 2 ADP + Orthophosphate + L-Glutamate + Carbamoyl phosphate (R00575, EC 6.3.5.5). Catalysed by carbamoyl-phosphate synthase large subunit: carB (BG04_1171), carB (BG04_2971); carbamoyl-phosphate synthase small subunit: carA (BG04_1172), carA (BG04_2970).
2) Carbamoyl phosphate => N-Carbamoyl-L-aspartate. Carbamoyl phosphate + L-Aspartate <=> Orthophosphate + N-Carbamoyl-L-aspartate (R01397, EC 2.1.3.2). Catalysed by aspartate carbamoyltransferase catalytic subunit: pyrB (BG04_1174).
3) N-Carbamoyl-L-aspartate => (S)-Dihydroorotate. (S)-Dihydroorotate + H2O <=> N-Carbamoyl-L-aspartate (R01993, EC 3.5.2.3). Catalysed by dihydroorotase: pyrC (BG04_1173), BG04_3797.
4) (S)-Dihydroorotate => Orotate. (S)-Dihydroorotate + NAD+ <=> Orotate + H+ + NADH (R01869, EC 1.3.1.14). Catalysed by dihydroorotate dehydrogenase electron transfer subunit: BG04_1170; dihydroorotate dehydrogenase (NAD+) catalytic subunit: pyrD (BG04_1169).
5) Orotate + 5-Phospho-alpha-D-ribose 1-diphosphate => Orotidine 5'-phosphate. Orotidine 5'-phosphate + Diphosphate <=> Orotate + 5-Phospho-alpha-D-ribose 1-diphosphate (R01870, EC 2.4.2.10). Catalysed by orotate phosphoribosyltransferase: pyrE (BG04_1167).
6) Orotidine 5'-phosphate => UMP. Orotidine 5'-phosphate <=> UMP + CO2 (R00965, EC 4.1.1.23). Catalysed by orotidine-5'-phosphate decarboxylase: pyrF (BG04_1168).

[Further reactions]
4-Hydroxy-3-polyprenylbenzoate => 2-Polyprenylphenol. 2-Polyprenylphenol + CO2 <=> 4-Hydroxy-3-polyprenylbenzoate (R04985, EC 4.1.1.98). Catalysed by flavin prenyltransferase: bsdB (BG04_5095).
2-Methoxy-6-all-trans-polyprenyl-1,4-benzoquinol => 5-Methoxy-2-methyl-3-(all-trans-polyprenyl)benzene-1,4-diol. S-Adenosyl-L-methionine + 2-Methoxy-6-all-trans-polyprenyl-1,4-benzoquinol <=> S-Adenosyl-L-homocysteine + 5-Methoxy-2-methyl-3-(all-trans-polyprenyl)benzene-1,4-diol (R09737, EC 2.1.1.201). Catalysed by demethylmenaquinone methyltransferase / 2-methoxy-6-polyprenyl-1,4-benzoquinol methylase: menG.
D-Fructose 6-phosphate => D-Mannose 6-phosphate. D-Mannose 6-phosphate <=> D-Fructose 6-phosphate (R00772, EC 5.3.1.8). Catalysed by mannose-6-phosphate isomerase: manA (BG04_3433).
D-Glucose 1-phosphate => UDP-glucose. UTP + D-Glucose 1-phosphate <=> Diphosphate + UDP-glucose (R00289, EC 2.7.7.9). Catalysed by UTP--glucose-1-phosphate uridylyltransferase: galU (BG04_2123), galU (BG04_3416), galU (BG04_3439), galU (BG04_3792), galU (BG04_4421).
UDP-glucose => UDP-glucuronate. UDP-glucose + H2O + 2 NAD+ <=> UDP-glucuronate + 2 NADH + 2 H+ (R00286, EC 1.1.1.22). Catalysed by UDPglucose 6-dehydrogenase: BG04_3430.
2-Oxo-3-hydroxy-4-phosphobutanoate <=> O-Phospho-4-hydroxy-L-threonine. O-Phospho-4-hydroxy-L-threonine + 2-Oxoglutarate <=> 2-Oxo-3-hydroxy-4-phosphobutanoate + L-Glutamate (R05085, EC 2.6.1.52). Catalysed by phosphoserine aminotransferase: serC (BG04_2877).
Thiamin monophosphate => Thiamine. Thiamin monophosphate + H2O <=> Thiamine + Orthophosphate (R02135, EC 3.1.3.1). Catalysed by alkaline phosphatase: BG04_3521, BG04_3806.
Thiamine => Thiamin diphosphate. ATP + Thiamine <=> AMP + Thiamin diphosphate (R00619, EC 2.7.6.2). Catalysed by thiamine pyrophosphokinase: BG04_1149.
(2R)-O-Phospho-3-sulfolactate => (2R)-3-Sulfolactate. (2R)-O-Phospho-3-sulfolactate + H2O <=> (2R)-3-Sulfolactate + Orthophosphate (R05789, EC 3.1.3.71). Catalysed by 2-phosphosulfolactate phosphatase: BG04_4734.
3-Aminopropanal => beta-Alanine. 3-Aminopropanal + NAD+ + H2O <=> beta-Alanine + NADH + H+ (R00904, EC 1.2.1.3). Catalysed by aldehyde dehydrogenase (NAD+): BG04_287, BG04_3855, BG04_4339, BG04_4449.
8-Amino-7-(carboxyamino)nonanoate => Dethiobiotin. 8-Amino-7-(carboxyamino)nonanoate + ATP <=> Dethiobiotin + ADP + Orthophosphate (R12934, EC 6.3.3.3). Catalysed by dethiobiotin synthetase: bioD.
[Lipoyl-carrier protein E2]-N6-octanoyl-L-lysine => Enzyme N6-(dihydrolipoyl)lysine. [Lipoyl-carrier protein E2]-N6-octanoyl-L-lysine + [Fe-S] cluster scaffold protein carrying a [4Fe-4S]2+ cluster + 2 S-Adenosyl-L-methionine + 2 Reduced [2Fe-2S] ferredoxin + 8 H+ <=> Enzyme N6-(dihydrolipoyl)lysine + [Fe-S] cluster scaffold protein + 2 Hydrogen sulfide + 4 Fe2+ + 2 L-Methionine + 2 5'-Deoxyadenosine + 2 Oxidized [2Fe-2S] ferredoxin (R12423, EC 2.8.1.8). Catalysed by lipoyl synthase: lipA.
D-Ribose 5-phosphate + D-Glyceraldehyde 3-phosphate + L-Glutamine => Pyridoxal phosphate. D-Ribose 5-phosphate + D-Glyceraldehyde 3-phosphate + L-Glutamine <=> Pyridoxal phosphate + L-Glutamate + 3 H2O + Orthophosphate (R10089, EC 4.3.3.6). Catalysed by pyridoxal 5'-phosphate synthase pdxS subunit: BG04_2291, BG04_4739, BG04_5940; pyridoxal 5'-phosphate synthase pdxT subunit: pdxT (BG04_2292).
4-Amino-4-deoxychorismate => 4-Aminobenzoate. 4-Amino-4-deoxychorismate <=> 4-Aminobenzoate + Pyruvate (R05553, EC 4.1.3.38). Catalysed by 4-amino-4-deoxychorismate lyase: BG04_2371.
Phylloquinone => Phylloquinol. Phylloquinone + NADH + H+ <=> Phylloquinol + NAD+ (R03816, EC 1.6.5.2). Catalysed by NAD(P)H dehydrogenase (quinone): BG04_3211; NAD(P)H dehydrogenase (quinone): BG04_4884.
Heme => Heme O. Heme + H2O + trans,trans-Farnesyl diphosphate <=> Heme O + Diphosphate (R07411, EC 2.5.1.141). Catalysed by heme o synthase: cyoE (BG04_3665), cyoE (BG04_4390).
Heme O => Heme A. Heme O + H2O + 2 Acceptor <=> Heme A + 2 Reduced acceptor (R07412, EC 1.17.99.9). Catalysed by heme a synthase: ctaA (BG04_3664), BG04_4207.
GTP => 7,8-Dihydroneopterin 3'-triphosphate. GTP + H2O <=> 7,8-Dihydroneopterin 3'-triphosphate + Formate (R00424, EC 3.5.4.16). Catalysed by GTP cyclohydrolase IA: folE.
7,8-Dihydroneopterin 3'-triphosphate => 6-Pyruvoyltetrahydropterin. 7,8-Dihydroneopterin 3'-triphosphate <=> 6-Pyruvoyltetrahydropterin + Triphosphate (R04286, EC 4.2.3.12). Catalysed by 6-pyruvoyltetrahydropterin/6-carboxytetrahydropterin synthase: queD (BG04_3571).
4-Methyl-5-(2-phosphooxyethyl)thiazole + 4-Amino-5-hydroxymethyl-2-methylpyrimidine diphosphate => Thiamin monophosphate. 4-Amino-5-hydroxymethyl-2-methylpyrimidine diphosphate + 4-Methyl-5-(2-phosphooxyethyl)thiazole <=> Diphosphate + Thiamin monophosphate (R03223, EC 2.5.1.3). Catalysed by thiamine-phosphate pyrophosphorylase: thiE.
Menaquinone => Menaquinol. Menaquinone + H+ + NADH <=> Menaquinol + NAD+ (R02964, EC 1.6.5.2). Catalysed by NAD(P)H dehydrogenase (quinone): BG04_3211; NAD(P)H dehydrogenase (quinone): BG04_4884.
NAD+ => NADP+. ATP + NAD+ <=> ADP + NADP+ (R00104, EC 2.7.1.23). Catalysed by NAD+ kinase: BG04_1791, BG04_3020.
6-Hydroxymethyl-7,8-dihydropterin diphosphate => N-[(7,8-Dihydropterin-6-yl)methyl]-4-(beta-D-ribofuranosyl)aniline 5'-phosphate. 6-Hydroxymethyl-7,8-dihydropterin diphosphate + 4-(beta-D-Ribofuranosyl)aniline 5'-phosphate <=> N-[(7,8-Dihydropterin-6-yl)methyl]-4-(beta-D-ribofuranosyl)aniline 5'-phosphate + Diphosphate (R10339, EC 2.5.1.105). Catalysed by 7,8-dihydropterin-6-yl-methyl-4-(beta-D-ribofuranosyl)aminobenzene 5'-phosphate synthase: BG04_5883.
Dihydrofolate <=> Folate. Dihydrofolate + NAD+ <=> Folate + NADH + H+ (R02235, EC 1.5.1.3). Catalysed by dihydrofolate reductase: dfrD, dfrA.
Folate => Tetrahydrofolate. Tetrahydrofolate + 2 NAD+ <=> Folate + 2 NADH + 2 H+ (R00937, EC 1.5.1.3). Catalysed by dihydrofolate reductase: dfrD, dfrA.
Tetrahydrofolate <=> THF-L-glutamate. ATP + Tetrahydrofolate + L-Glutamate <=> ADP + Orthophosphate + THF-L-glutamate (R00942, EC 6.3.2.17). Catalysed by dihydrofolate synthase / folylpolyglutamate synthase: folC.
Folate => Tetrahydrofolate. Tetrahydrofolate + 2 NADP+ <=> Folate + 2 NADPH + 2 H+ (R00940, EC 1.5.1.3). Catalysed by dihydrofolate reductase: dfrD, dfrA.
Dihydrofolate <=> Folate. Dihydrofolate + NADP+ <=> Folate + NADPH + H+ (R02236, EC 1.5.1.3). Catalysed by dihydrofolate reductase: dfrD, dfrA.
Thiamine => 5-(2-Hydroxyethyl)-4-methylthiazole + 4-Amino-5-hydroxymethyl-2-methylpyrimidine. Thiamine + H2O <=> 4-Amino-5-hydroxymethyl-2-methylpyrimidine + 5-(2-Hydroxyethyl)-4-methylthiazole + H+ (R02133, EC 3.5.99.2). Catalysed by thiaminase (transcriptional activator TenA): tenA (BG04_3180), tenA (BG04_4450).
4-Amino-5-hydroxymethyl-2-methylpyrimidine => 4-Amino-2-methyl-5-(phosphooxymethyl)pyrimidine. ATP + 4-Amino-5-hydroxymethyl-2-methylpyrimidine <=> ADP + 4-Amino-2-methyl-5-(phosphooxymethyl)pyrimidine (R03471, EC 2.7.1.49). Catalysed by hydroxymethylpyrimidine/phosphomethylpyrimidine kinase: thiD.
5-(2-Hydroxyethyl)-4-methylthiazole => 4-Methyl-5-(2-phosphooxyethyl)thiazole. ATP + 5-(2-Hydroxyethyl)-4-methylthiazole <=> ADP + 4-Methyl-5-(2-phosphooxyethyl)thiazole (R04448, EC 2.7.1.50). Catalysed by hydroxyethylthiazole kinase: thiM (BG04_4467).
Enzyme N6-(dihydrolipoyl)lysine <=> Enzyme N6-(lipoyl)lysine. Enzyme N6-(dihydrolipoyl)lysine + NAD+ <=> Enzyme N6-(lipoyl)lysine + NADH + H+ (R07618, EC 1.8.1.4). Catalysed by dihydrolipoyl dehydrogenase: lpdA (BG04_1358), lpdA (BG04_3643), lpdA (BG04_4215).
Pyridoxal <=> Pyridoxal phosphate. ATP + Pyridoxal <=> ADP + Pyridoxal phosphate (R00174, EC 2.7.1.35). Catalysed by pyridoxine kinase: pdxK (BG04_2209).
L-Methionine => S-Adenosyl-L-methionine. Orthophosphate + Diphosphate + S-Adenosyl-L-methionine <=> ATP + L-Methionine + H2O (R00177, EC 2.5.1.6). Catalysed by S-adenosylmethionine synthetase: metK (BG04_1852).
Nicotinate => Nicotinate D-ribonucleotide. Nicotinate D-ribonucleotide + Diphosphate + ADP + Orthophosphate <=> Nicotinate + 5-Phospho-alpha-D-ribose 1-diphosphate + ATP + H2O + H+ (R01724, EC 6.3.4.21). Catalysed by nicotinate phosphoribosyltransferase: BG04_3537, BG04_4515.
Cob(I)alamin => Cobamide coenzyme. ATP + Cob(I)alamin <=> Triphosphate + Cobamide coenzyme (R01492, EC 2.5.1.17). Catalysed by cob(I)alamin adenosyltransferase: yvqK; cob(I)alamin adenosyltransferase: cobO.
Pyridoxine <=> Pyridoxine phosphate. ATP + Pyridoxine <=> ADP + Pyridoxine phosphate (R01909, EC 2.7.1.35). Catalysed by pyridoxine kinase: pdxK.
L-Cysteine => [Enzyme]-S-sulfanylcysteine. [Enzyme]-cysteine + L-Cysteine <=> [Enzyme]-S-sulfanylcysteine + L-Alanine (R07460, EC 2.8.1.7). Catalysed by cysteine desulfurase: BG04_1610, BG04_1645, BG04_1795, BG04_5281.
Reduced FMN => Dimethylbenzimidazole. Reduced FMN + Oxygen <=> Dimethylbenzimidazole + D-Erythrose 4-phosphate + H2O (R09083, EC 1.13.11.79). Catalysed by 5,6-dimethylbenzimidazole synthase: bluB (BG04_3258).
Octanoic acid => [Lipoyl-carrier protein E2]-N6-octanoyl-L-lysine. ATP + Octanoic acid + Lipoyl-carrier protein E2 <=> [Lipoyl-carrier protein E2]-N6-octanoyl-L-lysine + AMP + Diphosphate (R12429, EC 6.3.1.20). Catalysed by lipoate---protein ligase: BG04_2900.
7,8-Dihydrobiopterin => Tetrahydrobiopterin. Tetrahydrobiopterin + NADP+ <=> 7,8-Dihydrobiopterin + NADPH + H+ (R11765, EC 1.5.1.3). Catalysed by dihydrofolate reductase: dfrD, dfrA.
THF-polyglutamate <=> THF-polyglutamate. ATP + THF-polyglutamate(n) + L-Glutamate <=> ADP + Orthophosphate + THF-polyglutamate(n+1) (R04241, EC 6.3.2.17). Catalysed by dihydrofolate synthase / folylpolyglutamate synthase: folC.

Name of this pathway: Biosynthesis of cofactors - Bacillus megaterium NBRC 15308 = ATCC 14581
KEGG pathway bmeg01240

[Modules complete in this genome]
Riboflavin biosynthesis, plants and bacteria, GTP => riboflavin/FMN/FAD (M00125)
Tetrahydrofolate biosynthesis, GTP => THF (M00126)
Adenine ribonucleotide biosynthesis, IMP => ADP,ATP (M00049)
Pyrimidine ribonucleotide biosynthesis, UMP => UDP/UTP,CDP/CTP (M00052)
C1-unit interconversion, prokaryotes (M00140)
NAD biosynthesis, aspartate => quinolinate => NAD (M00115)
Menaquinone biosynthesis, chorismate (+ polyprenyl-PP) => menaquinol (M00116)
Pantothenate biosynthesis, valine/L-aspartate => pantothenate (M00119)
Coenzyme A biosynthesis, pantothenate => CoA (M00120)
Cobalamin biosynthesis, cobyrinate a,c-diamide => cobalamin (M00122)
Biotin biosynthesis, pimeloyl-ACP/CoA => biotin (M00123)
Pimeloyl-ACP biosynthesis, BioC-BioH pathway, malonyl-ACP => pimeloyl-ACP (M00572)
Siroheme biosynthesis, glutamyl-tRNA => siroheme (M00846)
Lipoic acid biosynthesis, animals and bacteria, octanoyl-ACP => dihydrolipoyl-H => dihydrolipoyl-E2 (M00883)
Molybdenum cofactor biosynthesis, GTP => molybdenum cofactor (M00880)
Heme biosynthesis, bacteria, glutamyl-tRNA => coproporphyrin III => heme (M00926)
Pyridoxal phosphate biosynthesis, R5P + glyceraldehyde-3P + glutamine => pyridoxal-P (M00916)
